Glycine Biosynthesis (SMP0391917)

Organism: Citrobacter youngae ATCC 29220
Category: Metabolite Pathway / Metabolic
Propagated by homology from SMP0000828

Description
Glycine biosynthesis is dependent on L-serine. L-serine is enters the cell through transporters (serine / threonine:H+ symporter TdcC, serine/threonine: Na symporter , serine:H+ symporter SdaC) and then proceeds through reversible reaction with a tetrahydrofolic acid through a serine hydroxymethyltransferase enzyme in order to produce glycine, 5,10-methylene tetrahydrofolate and water. 5,10-methylene tetrahydrofolate is a major source of one-carbon units used in other metabolic pathways.